Pathway: Pyruvate metabolism - Campylobacter jejuni subsp. jejuni S3
KEGG pathway cjs00620
Organism: Campylobacter jejuni subsp. jejuni S3 (Prokaryotes > Bacteria > Campylobacterota > Campylobacter)
Derived from the reference map by orthology, which does not show that the pathway is active here.
Class: Metabolism > Carbohydrate metabolism

Phosphate acetyltransferase-acetate kinase pathway, acetyl-CoA => acetate (module M00579, complete in this genome):
1) Acetyl-CoA <=> Acetyl phosphate. Acetyl-CoA + Orthophosphate <=> CoA + Acetyl phosphate (R00230, EC 2.3.1.8). Catalysed by phosphate acetyltransferase: pta (CJS3_0739).
2) Acetyl phosphate <=> Acetate. ATP + Acetate <=> ADP + Acetyl phosphate (R00315, EC 2.7.2.1). Catalysed by acetate kinase: ackA (CJS3_0740).

Further reactions:
  Pyruvate <=> Acetyl-CoA. 2 Reduced ferredoxin + Acetyl-CoA + CO2 + 2 H+ <=> 2 Oxidized ferredoxin + Pyruvate + CoA (R01196, EC 1.2.7.1, 1.2.7.11). Catalysed by 2-oxoglutarate/2-oxoacid ferredoxin oxidoreductase subunit alpha: oorA (CJS3_0526); 2-oxoglutarate/2-oxoacid ferredoxin oxidoreductase subunit beta: oorB (CJS3_0527); pyruvate-ferredoxin/flavodoxin oxidoreductase: CJS3_1556.
  Pyruvate <=> Acetyl-CoA. Pyruvate + CoA + Oxidized flavodoxin <=> Acetyl-CoA + CO2 + Reduced flavodoxin (R10866, EC 1.2.8.1). Catalysed by pyruvate-ferredoxin/flavodoxin oxidoreductase: CJS3_1556.
  (S)-Malate <=> Pyruvate + CO2. (S)-Malate + NADP+ <=> Pyruvate + CO2 + NADPH + H+ (R00216, EC 1.1.1.40). Catalysed by malate dehydrogenase (oxaloacetate-decarboxylating)(NADP+): CJS3_1384.
  Oxaloacetate <=> (S)-Malate. (S)-Malate + NAD+ <=> Oxaloacetate + NADH + H+ (R00342, EC 1.1.1.37). Catalysed by malate dehydrogenase: mdh (CJS3_0522).
  Phosphoenolpyruvate => Pyruvate. ATP + Pyruvate <=> ADP + Phosphoenolpyruvate (R00200, EC 2.7.1.40). Catalysed by pyruvate kinase: pyk (CJS3_0382).
  Acetate <=> Acetyl adenylate. ATP + Acetate <=> Diphosphate + Acetyl adenylate (R00316, EC 6.2.1.1). Catalysed by acetyl-CoA synthetase: acs (CJS3_1615).
  Acetyl adenylate <=> Acetyl-CoA. Acetyl adenylate + CoA <=> AMP + Acetyl-CoA (R00236, EC 6.2.1.1). Catalysed by acetyl-CoA synthetase: acs.
  Pyruvate => Oxaloacetate. ATP + Pyruvate + HCO3- <=> ADP + Orthophosphate + Oxaloacetate (R00344, EC 6.4.1.1). Catalysed by pyruvate carboxylase subunit A: accC-1 (CJS3_1086); pyruvate carboxylase subunit B: CJS3_0975.
  Acetyl-CoA => Malonyl-CoA. ATP + Acetyl-CoA + HCO3- <=> ADP + Orthophosphate + Malonyl-CoA (R00742, EC 6.4.1.2). Catalysed by acetyl-CoA carboxylase, biotin carboxylase subunit: accC-2 (CJS3_1387); acetyl-CoA carboxylase carboxyl transferase subunit alpha: accA (CJS3_0433); acetyl-CoA carboxylase carboxyl transferase subunit beta: accD (CJS3_0126); acetyl-CoA carboxylase biotin carboxyl carrier protein: accB (CJS3_1388).
  Acetyl-CoA => alpha-Isopropylmalate. alpha-Isopropylmalate + CoA <=> Acetyl-CoA + 3-Methyl-2-oxobutanoic acid + H2O (R01213, EC 2.3.3.13). Catalysed by 2-isopropylmalate synthase: CJS3_0534, leuA (CJS3_1798).
  (R)-Lactate => Pyruvate. (R)-Lactate + Acceptor <=> Pyruvate + Reduced acceptor (R00297, EC 1.1.99.6). Catalysed by D-lactate dehydrogenase: CJS3_1665.
  Oxaloacetate <=> Phosphoenolpyruvate. ATP + Oxaloacetate <=> ADP + Phosphoenolpyruvate + CO2 (R00341, EC 4.1.1.49). Catalysed by phosphoenolpyruvate carboxykinase (ATP): pckA (CJS3_0974).
  Phosphoenolpyruvate => Pyruvate. Nucleoside triphosphate + Pyruvate <=> NDP + Phosphoenolpyruvate (R02320, EC 2.7.1.40). Catalysed by pyruvate kinase: pyk.
  (S)-Malate <=> Fumarate. (S)-Malate <=> Fumarate + H2O (R01082, EC 4.2.1.2). Catalysed by fumarate hydratase, class II: fumC (CJS3_1462).
  Fumarate => Succinate. Quinone + Succinate <=> Hydroquinone + Fumarate (R02164, EC 1.3.5.1). Catalysed by succinate dehydrogenase flavoprotein subunit: CJS3_0399; succinate dehydrogenase iron-sulfur subunit: CJS3_0400; succinate dehydrogenase subunit C: frdC (CJS3_0398).
  (S)-Malate <=> Oxaloacetate. (S)-Malate + FAD <=> Oxaloacetate + FADH2 (R01257, EC 1.1.5.4). Catalysed by malate dehydrogenase (quinone): CJS3_0383.
  (S)-Lactate <=> Pyruvate. (S)-Lactate + NAD+ <=> Pyruvate + NADH + H+ (R00703, EC 1.1.1.27). Catalysed by L-lactate dehydrogenase: ldh (CJS3_1209).
  Ethanol <=> Acetaldehyde. Ethanol + NADP+ <=> Acetaldehyde + NADPH + H+ (R00746, EC 1.1.1.2). Catalysed by alcohol dehydrogenase (NADP+): CJS3_1627.
  (R)-S-Lactoylglutathione => (R)-Lactate. (R)-S-Lactoylglutathione + H2O <=> Glutathione + (R)-Lactate (R01736, EC 3.1.2.6). Catalysed by hydroxyacylglutathione hydrolase: CJS3_0857.
  Methylglyoxal => Pyruvate. Methylglyoxal + NAD+ + H2O <=> Pyruvate + NADH + H+ (R00203, EC 1.2.1.22). Catalysed by lactaldehyde dehydrogenase / glycolaldehyde dehydrogenase: aldA (CJS3_0481).
  (S)-Lactaldehyde => (S)-Lactate. (S)-Lactaldehyde + NAD+ + H2O <=> (S)-Lactate + NADH + H+ (R01446, EC 1.2.1.22). Catalysed by lactaldehyde dehydrogenase / glycolaldehyde dehydrogenase: aldA.

Other genes on the map:
  CJS3_0021: fumarylacetoacetate hydrolase family protein [K29029; EC 5.3.2.2]

Modules complete in this genome:
  Phosphate acetyltransferase-acetate kinase pathway, acetyl-CoA => acetate (M00579)
  Pyruvate oxidation, pyruvate => acetyl-CoA (M00307)
